Organism: Bacteroides massiliensis
Category: Metabolite Pathway / Metabolic
Propagated by homology from SMP0001053

Summary:
Phospholipids are membrane components in E. coli. The major phospholipids of E. coli are phosphatidylethanolamine, phosphatidylglycerol, and cardiolipin. All phospholipids contain sn-glycerol-3-phosphate esterified with fatty acids at the sn-1 and sn-2 positions. The reaction starts from a glycerone phosphate (dihydroxyacetone phosphate) produced in glycolysis. The glycerone phosphate is transformed into an sn-glycerol 3-phosphate (glycerol 3 phosphate) by NADPH-driven glycerol-3-phosphate dehydrogenase. sn-Glycerol 3-phosphate is transformed to a 1-acyl-sn-glycerol 3-phosphate (lysophosphatidic acid). This can be achieved by an sn-glycerol-3-phosphate acyltransferase that interacts either with a long-chain acyl-CoA or with an acyl-[acp]. The 1-acyl-sn-glycerol 3-phosphate is transformed into a 1,2-diacyl-sn-glycerol 3-phosphate (phosphatidic acid) through a 1-acylglycerol-3-phosphate O-acyltransferase. This compound is then converted into a CPD-diacylglycerol through a CTP phosphatidate cytididyltransferase. CPD-diacylglycerol can be transformed either into an L-1-phosphatidylserine or an L-1-phosphatidylglycerol-phosphate through a phosphatidylserine synthase or a phosphatidylglycerophosphate synthase, respectively. The L-1-phosphatidylserine transforms into L-1-phosphatidylethanolamine through a phosphatidylserine decarboxylase. On the other hand, L-1-phosphatidylglycerol-phosphate gets transformed into an L-1-phosphatidyl-glycerol through a phosphatidylglycerophosphatase. These 2 products combine to produce a cardiolipin and an ethanolamine. The L-1 phosphatidyl-glycerol can also interact with cardiolipin synthase resulting in a glycerol and a cardiolipin.

Pathway: Phospholipid Biosynthesis CL(14:0/16:0/18:1(9Z)/14:0) (SMP0595772, PW633623)